One subsystem of universe_grampos (cdanielmachado/carveme), a genome-scale metabolic model of an organism or community that the file does not name: 7 reactions.
The model file names no subsystems; reactions are grouped by the subsystem or pathway that their identifiers have in BiGG, VMH, KEGG or MetaCyc, so a group may be only a fragment of its pathway.

1. Deamino-NAD+ nucleotidohydrolase, EC 3.6.1.22, 3.6.1.9
   Deamino-NAD+ + H2O -> AMP + 2 H+ + Nicotinate D-ribonucleotide  (cytosol)

2. 5'-nucleotidase, EC 3.1.3.-, 3.1.3.5
   H2O + Nicotinate D-ribonucleotide -> Nicotinate D-ribonucleoside + Phosphate  (cytosol)

3. Nicotinate-mononucleotide adenylyltransferase, EC 6.3.5.1
   ATP + Deamino-NAD+ + L-Glutamine + H2O -> AMP + L-Glutamate + H+ + Nicotinamide adenine dinucleotide + Diphosphate  (cytosol)

4. Nicotinamide ribonucleotide phosphohydrolase, EC 3.1.3.-, 3.1.3.5
   H2O + NMN -> Phosphate + N Ribosylnicotinamide  (cytosol)

5. Purine nucleoside phosphorylase, EC 2.4.2.1
   Phosphate + N Ribosylnicotinamide <-> H+ + Nicotinamide + Alpha-D-Ribose 1-phosphate  (cytosol)

6. NMN synthetase, EC 2.4.2.12
   H+ + Nicotinamide + 5-Phospho-alpha-D-ribose 1-diphosphate -> NMN + Diphosphate  (cytosol)

7. Nucleotide phosphatase, EC 2.4.2.1
   H+ + Nicotinate + Alpha-D-Ribose 1-phosphate -> Nicotinate D-ribonucleoside + Phosphate  (cytosol)

Subsystem: NAD Metabolism